Pathway: Nucleotide metabolism - Athalia rosae (coleseed sawfly)
KEGG pathway aroa01232
Organism: Athalia rosae (coleseed sawfly) (Eukaryotes > Animals > Insects > Hymenoptera)
The steps and any description are KEGG's general ones. This genome's genes are matched to them by orthology.
Class: Pathway map

Deoxyribonucleotide biosynthesis, ADP/GDP/CDP/UDP => dATP/dGTP/dCTP/dUTP (module M00053, complete in this genome):
(1) ADP => dADP. dADP + Thioredoxin disulfide + H2O <=> Thioredoxin + ADP (R02017, EC 1.17.4.1). Catalysed by ribonucleoside-diphosphate reductase subunit M1: RnrL (105685137); ribonucleoside-diphosphate reductase subunit M2: RnrS (105684904).
(2) dADP <=> dATP. ATP + dADP <=> ADP + dATP (R01137, EC 2.7.4.6). Catalysed by nucleoside-diphosphate kinase: awd (105685497), 105690242, nmdyn-D7 (105691308).
(3) New starting compound: GDP => dGDP. dGDP + Thioredoxin disulfide + H2O <=> GDP + Thioredoxin (R02019, EC 1.17.4.1). Catalysed by ribonucleoside-diphosphate reductase subunit M1: RnrL; ribonucleoside-diphosphate reductase subunit M2: RnrS.
(4) dGDP <=> dGTP. ATP + dGDP <=> ADP + dGTP (R01857, EC 2.7.4.6). Catalysed by nucleoside-diphosphate kinase: awd, 105690242, nmdyn-D7.
(5) New starting compound: CDP => dCDP. dCDP + Thioredoxin disulfide + H2O <=> Thioredoxin + CDP (R02024, EC 1.17.4.1). Catalysed by ribonucleoside-diphosphate reductase subunit M1: RnrL; ribonucleoside-diphosphate reductase subunit M2: RnrS.
(6) dCDP <=> dCTP. ATP + dCDP <=> ADP + dCTP (R02326, EC 2.7.4.6). Catalysed by nucleoside-diphosphate kinase: awd, 105690242, nmdyn-D7.
(7) New starting compound: UDP <=> dUDP. dUDP + Thioredoxin disulfide + H2O <=> Thioredoxin + UDP (R02018, EC 1.17.4.1). Catalysed by ribonucleoside-diphosphate reductase subunit M1: RnrL; ribonucleoside-diphosphate reductase subunit M2: RnrS.
(8) dUDP <=> dUTP. ATP + dUDP <=> ADP + dUTP (R02331, EC 2.7.4.6). Catalysed by nucleoside-diphosphate kinase: awd, 105690242, nmdyn-D7.

Adenine ribonucleotide degradation, AMP => Urate (module M00958, complete in this genome):
(1) AMP => IMP. AMP + H2O <=> IMP + Ammonia (R00181, EC 3.5.4.6). Catalysed by AMP deaminase: AMPdeam (105687281).
(2) IMP => Inosine. IMP + H2O <=> Inosine + Orthophosphate (R01126, EC 3.1.3.5). Catalysed by 5'-nucleotidase: Nt5b (105688356); 5'-nucleotidase: 105688946.
(3) From the substrate of step 1: AMP => Adenosine. AMP + H2O <=> Adenosine + Orthophosphate (R00183, EC 3.1.3.5). Catalysed by 5'-nucleotidase: Nt5b; 5'-nucleotidase: 105688946.
(4) Adenosine => Inosine. Adenosine + H2O <=> Inosine + Ammonia (R01560, EC 3.5.4.4). Catalysed by adenosine deaminase CECR1: 105691310.
(5) Inosine <=> Hypoxanthine. Inosine + Orthophosphate <=> Hypoxanthine + alpha-D-Ribose 1-phosphate (R01863, EC 2.4.2.1). Catalysed by purine-nucleoside phosphorylase: 105693539.
(6) Hypoxanthine => Xanthine. Hypoxanthine + NAD+ + H2O <=> Xanthine + NADH + H+ (R01768, EC 1.17.1.4). Catalysed by xanthine dehydrogenase/oxidase: 105683935, ry (105684790). Alternatively: Hypoxanthine + Oxygen + H2O <=> Xanthine + Hydrogen peroxide (R01769, EC 1.17.3.2). Catalysed by xanthine dehydrogenase/oxidase: 105683935, ry.
(7) Xanthine => Urate. Xanthine + NAD+ + H2O <=> Urate + NADH + H+ (R02103, EC 1.17.1.4). Catalysed by xanthine dehydrogenase/oxidase: 105683935, ry. Alternatively: Xanthine + H2O + Oxygen <=> Urate + Hydrogen peroxide (R02107, EC 1.17.3.2). Catalysed by xanthine dehydrogenase/oxidase: 105683935, ry.

Pyrimidine deoxyribonucleotide biosynthesis, UDP => dTTP (module M00938, complete in this genome):
(1) UDP <=> dUDP. Reaction R02018 (RnrL, RnrS), as in step 7 of module M00053.
(2) dUDP <=> dUTP. Reaction R02331 (awd, 105690242, nmdyn-D7), as in step 8 of module M00053.
(3) dUTP => dUMP. dUTP + H2O <=> dUMP + Diphosphate (R02100, EC 3.6.1.23). Catalysed by dUTP diphosphatase: 105689008.
(4) dUMP => dTMP. dUMP + 5,10-Methylenetetrahydrofolate <=> Dihydrofolate + dTMP (R02101, EC 2.1.1.45). Catalysed by thymidylate synthase: 105683267.
(5) dTMP => dTDP. ATP + dTMP <=> ADP + dTDP (R02094, EC 2.7.4.9). Catalysed by dTMP kinase: 105694014.
(6) dTDP <=> dTTP. ATP + dTDP <=> ADP + dTTP (R02093, EC 2.7.4.6). Catalysed by nucleoside-diphosphate kinase: awd, 105690242, nmdyn-D7.

Adenine ribonucleotide biosynthesis, IMP => ADP,ATP (module M00049, complete in this genome):
(1) IMP => N6-(1,2-Dicarboxyethyl)-AMP. GTP + IMP + L-Aspartate <=> GDP + Orthophosphate + N6-(1,2-Dicarboxyethyl)-AMP (R01135, EC 6.3.4.4). Catalysed by adenylosuccinate synthase: Adss (105686983).
(2) N6-(1,2-Dicarboxyethyl)-AMP => AMP. N6-(1,2-Dicarboxyethyl)-AMP <=> Fumarate + AMP (R01083, EC 4.3.2.2). Catalysed by adenylosuccinate lyase: Adsl (105693572).
(3) AMP <=> ADP. ATP + AMP <=> 2 ADP (R00127, EC 2.7.4.3). Catalysed by adenylate kinase: Ak2 (105684134), Ak1 (105691895); adenylate kinase: Ak6 (105686115). Alternatively: Nucleoside triphosphate + AMP <=> NDP + ADP (R00333, EC 2.7.4.10). Catalysed by nucleoside-triphosphate--adenylate kinase: Ak3 (105687356).
(4) ADP <=> ATP. ATP + NDP <=> ADP + Nucleoside triphosphate (R00331, EC 2.7.4.6). Catalysed by nucleoside-diphosphate kinase: awd, 105690242, nmdyn-D7.

Guanine ribonucleotide biosynthesis, IMP => GDP,GTP (module M00050, complete in this genome):
(1) IMP => Xanthosine 5'-phosphate. IMP + NAD+ + H2O <=> Xanthosine 5'-phosphate + NADH + H+ (R01130, EC 1.1.1.205). Catalysed by IMP dehydrogenase: 105684482, ras (105692606).
(2) Xanthosine 5'-phosphate => GMP. ATP + Xanthosine 5'-phosphate + Ammonia <=> AMP + Diphosphate + GMP (R01230, EC 6.3.5.2). Catalysed by GMP synthase (glutamine-hydrolysing): bur (105689559). Alternatively: ATP + Xanthosine 5'-phosphate + L-Glutamine + H2O <=> AMP + Diphosphate + GMP + L-Glutamate (R01231, EC 6.3.5.2). Catalysed by GMP synthase (glutamine-hydrolysing): bur.
(3) GMP <=> GDP. ATP + GMP <=> ADP + GDP (R00332, EC 2.7.4.8). Catalysed by guanylate kinase: 105692616.
(4) GDP <=> GTP. ATP + GDP <=> ADP + GTP (R00330, EC 2.7.4.6). Catalysed by nucleoside-diphosphate kinase: awd, 105690242, nmdyn-D7.

Pyrimidine ribonucleotide biosynthesis, UMP => UDP/UTP,CDP/CTP (module M00052, complete in this genome):
(1) UMP <=> UDP. ATP + UMP <=> ADP + UDP (R00158, EC 2.7.4.14). Catalysed by UMP-CMP kinase: Dak1 (105685907).
(2) UDP <=> UTP. ATP + UDP <=> ADP + UTP (R00156, EC 2.7.4.6). Catalysed by nucleoside-diphosphate kinase: awd, 105690242, nmdyn-D7.
(3) UTP => CTP. ATP + UTP + Ammonia <=> ADP + Orthophosphate + CTP (R00571, EC 6.3.4.2). Catalysed by CTP synthase: Ctps (105693406). Alternatively: ATP + UTP + L-Glutamine + H2O <=> ADP + Orthophosphate + CTP + L-Glutamate (R00573, EC 6.3.4.2). Catalysed by CTP synthase: Ctps.
(4) CTP <=> CDP. ATP + CDP <=> ADP + CTP (R00570, EC 2.7.4.6). Catalysed by nucleoside-diphosphate kinase: awd, 105690242, nmdyn-D7.

Guanine ribonucleotide degradation, GMP => Urate (module M00959, complete in this genome):
(1) GMP => Guanosine. GMP + H2O <=> Guanosine + Orthophosphate (R01227, EC 3.1.3.5). Catalysed by 5'-nucleotidase: Nt5b; 5'-nucleotidase: 105688946.
(2) Guanosine <=> Guanine. Guanosine + Orthophosphate <=> Guanine + alpha-D-Ribose 1-phosphate (R02147, EC 2.4.2.1). Catalysed by purine-nucleoside phosphorylase: 105693539.
(3) Guanine => Xanthine. Guanine + H2O <=> Xanthine + Ammonia (R01676, EC 3.5.4.3). Catalysed by guanine deaminase: DhpD (105688233).
(4) Xanthine => Urate. Reaction R02103 (105683935, ry), as in step 7 of module M00958. Alternatively: Reaction R02107 (105683935, ry), as in step 7 of module M00958.

Further reactions:
Adenine <=> AMP. AMP + Diphosphate <=> Adenine + 5-Phospho-alpha-D-ribose 1-diphosphate (R00190, EC 2.4.2.7). Catalysed by adenine phosphoribosyltransferase: Aprt (105693055).
GDP => GMP. GDP + H2O <=> GMP + Orthophosphate (R00328, EC 3.6.1.6). Catalysed by ectonucleoside triphosphate diphosphohydrolase 5/6: 105693519; soluble calcium-activated nucleotidase 1: 105687242.
GMP => IMP. IMP + Ammonia + NADP+ <=> GMP + NADPH + H+ (R01134, EC 1.7.1.7). Catalysed by GMP reductase: 105684132, 105688783, 105692033.
Deoxyguanosine => dGMP. ATP + Deoxyguanosine <=> ADP + dGMP (R01967, EC 2.7.1.145). Catalysed by deoxynucleoside kinase: dnk (105684234).
dGMP => Deoxyguanosine. dGMP + H2O <=> Deoxyguanosine + Orthophosphate (R01968, EC 3.1.3.5, 3.1.3.89). Catalysed by 5'-nucleotidase: Nt5b; 5'-deoxynucleotidase: 105685264; 5'-nucleotidase: 105688946.
Deoxyguanosine <=> Guanine. Deoxyguanosine + Orthophosphate <=> Guanine + 2-Deoxy-D-ribose 1-phosphate (R01969, EC 2.4.2.1). Catalysed by purine-nucleoside phosphorylase: 105693539.
dGMP <=> dGDP. ATP + dGMP <=> ADP + dGDP (R02090, EC 2.7.4.8). Catalysed by guanylate kinase: 105692616.
UMP => Uridine. UMP + H2O <=> Uridine + Orthophosphate (R00963, EC 3.1.3.5). Catalysed by 5'-nucleotidase: Nt5b; 5'-nucleotidase: 105688946.
Uridine => UMP. ATP + Uridine <=> ADP + UMP (R00964, EC 2.7.1.48). Catalysed by uridine kinase: Uck (105684527), l(2)k01209 (105689705).
Uridine => UMP. GTP + Uridine <=> GDP + UMP (R00968, EC 2.7.1.48). Catalysed by uridine kinase: Uck, l(2)k01209.
Uridine <=> Uracil. Uridine + Orthophosphate <=> Uracil + alpha-D-Ribose 1-phosphate (R01876, EC 2.4.2.3). Catalysed by uridine phosphorylase: 105683541.
CMP => Cytidine. CMP + H2O <=> Cytidine + Orthophosphate (R00511, EC 3.1.3.5). Catalysed by 5'-nucleotidase: Nt5b; 5'-nucleotidase: 105688946.
Cytidine => CMP. ATP + Cytidine <=> ADP + CMP (R00513, EC 2.7.1.48). Catalysed by uridine kinase: Uck, l(2)k01209.
CMP <=> CDP. ATP + CMP <=> ADP + CDP (R00512, EC 2.7.4.14). Catalysed by UMP-CMP kinase: Dak1.
Cytidine => CMP. GTP + Cytidine <=> GDP + CMP (R00517, EC 2.7.1.48). Catalysed by uridine kinase: Uck, l(2)k01209.
Cytidine => Uridine. Cytidine + H2O <=> Uridine + Ammonia (R01878, EC 3.5.4.5). Catalysed by cytidine deaminase: 105687501.
dCMP => dUMP. dCMP + H2O <=> dUMP + Ammonia (R01663, EC 3.5.4.12). Catalysed by dCMP deaminase: 105685885.
dUMP => dUDP. ATP + dUMP <=> ADP + dUDP (R02098, EC 2.7.4.9). Catalysed by dTMP kinase: 105694014.
dUMP => Deoxyuridine. dUMP + H2O <=> Deoxyuridine + Orthophosphate (R02102, EC 3.1.3.5, 3.1.3.89). Catalysed by 5'-nucleotidase: Nt5b; 5'-deoxynucleotidase: 105685264; 5'-nucleotidase: 105688946.
Deoxyuridine => dUMP. ATP + Deoxyuridine <=> ADP + dUMP (R02099, EC 2.7.1.145). Catalysed by deoxynucleoside kinase: dnk.
dCMP => Deoxycytidine. dCMP + H2O <=> Deoxycytidine + Orthophosphate (R01664, EC 3.1.3.5, 3.1.3.89). Catalysed by 5'-nucleotidase: Nt5b; 5'-deoxynucleotidase: 105685264; 5'-nucleotidase: 105688946.
Deoxycytidine => dCMP. ATP + Deoxycytidine <=> ADP + dCMP (R01666, EC 2.7.1.145). Catalysed by deoxynucleoside kinase: dnk.
dCMP <=> dCDP. ATP + dCMP <=> ADP + dCDP (R01665, EC 2.7.4.14). Catalysed by UMP-CMP kinase: Dak1.
Deoxycytidine => Deoxyuridine. Deoxycytidine + H2O <=> Deoxyuridine + Ammonia (R02485, EC 3.5.4.5). Catalysed by cytidine deaminase: 105687501.
dTMP => Thymidine. dTMP + H2O <=> Thymidine + Orthophosphate (R01569, EC 3.1.3.5, 3.1.3.89). Catalysed by 5'-nucleotidase: Nt5b; 5'-deoxynucleotidase: 105685264; 5'-nucleotidase: 105688946.
Thymidine => dTMP. ATP + Thymidine <=> ADP + dTMP (R01567, EC 2.7.1.145). Catalysed by deoxynucleoside kinase: dnk.
Adenosine <=> AMP. ATP + Adenosine <=> ADP + AMP (R00185, EC 2.7.1.20). Catalysed by adenosine kinase: 105688967, 105694140.
Adenosine <=> Adenine. Adenosine + Orthophosphate <=> Adenine + alpha-D-Ribose 1-phosphate (R01561, EC 2.4.2.1). Catalysed by purine-nucleoside phosphorylase: 105693539.
Xanthosine 5'-phosphate => Xanthosine. Xanthosine 5'-phosphate + H2O <=> Xanthosine + Orthophosphate (R02719, EC 3.1.3.5). Catalysed by 5'-nucleotidase: Nt5b; 5'-nucleotidase: 105688946.
Xanthosine <=> Xanthine. Xanthosine + Orthophosphate <=> Xanthine + alpha-D-Ribose 1-phosphate (R02297, EC 2.4.2.1). Catalysed by purine-nucleoside phosphorylase: 105693539.
ATP => ADP. ATP + H2O <=> ADP + Orthophosphate (R00086, EC 3.6.1.15). Catalysed by nucleoside-triphosphatase: 105687344.
XTP => Xanthosine 5'-phosphate. XTP + H2O <=> Xanthosine 5'-phosphate + Diphosphate (R02720, EC 3.6.1.66). Catalysed by XTP/dITP diphosphohydrolase: 105687014.
dIDP <=> dITP. ATP + dIDP <=> ADP + dITP (R03530, EC 2.7.4.6). Catalysed by nucleoside-diphosphate kinase: awd, 105690242, nmdyn-D7.
dITP => 2'-Deoxyinosine 5'-phosphate. dITP + H2O <=> 2'-Deoxyinosine 5'-phosphate + Diphosphate (R03531, EC 3.6.1.66). Catalysed by XTP/dITP diphosphohydrolase: 105687014.
2'-Deoxyinosine 5'-phosphate => Deoxyinosine. 2'-Deoxyinosine 5'-phosphate + H2O <=> Deoxyinosine + Orthophosphate (R12958, EC 3.1.3.5, 3.1.3.89). Catalysed by 5'-nucleotidase: Nt5b; 5'-deoxynucleotidase: 105685264; 5'-nucleotidase: 105688946.
Deoxyinosine <=> Hypoxanthine. Deoxyinosine + Orthophosphate <=> Hypoxanthine + 2-Deoxy-D-ribose 1-phosphate (R02748, EC 2.4.2.1). Catalysed by purine-nucleoside phosphorylase: 105693539.
IDP <=> ITP. ATP + IDP <=> ADP + ITP (R00722, EC 2.7.4.6). Catalysed by nucleoside-diphosphate kinase: awd, 105690242, nmdyn-D7.
IDP => IMP. IDP + H2O <=> IMP + Orthophosphate (R00961, EC 3.6.1.6). Catalysed by ectonucleoside triphosphate diphosphohydrolase 5/6: 105693519; soluble calcium-activated nucleotidase 1: 105687242.
dAMP <=> dADP. ATP + dAMP <=> ADP + dADP (R01547, EC 2.7.4.3). Catalysed by adenylate kinase: Ak2, Ak1; adenylate kinase: Ak6.
dAMP => Deoxyadenosine. dAMP + H2O <=> Deoxyadenosine + Orthophosphate (R02088, EC 3.1.3.5, 3.1.3.89). Catalysed by 5'-nucleotidase: Nt5b; 5'-deoxynucleotidase: 105685264; 5'-nucleotidase: 105688946.
Deoxyadenosine => dAMP. ATP + Deoxyadenosine <=> ADP + dAMP (R02089, EC 2.7.1.145). Catalysed by deoxynucleoside kinase: dnk.
Deoxyadenosine => Deoxyinosine. Deoxyadenosine + H2O <=> Deoxyinosine + Ammonia (R02556, EC 3.5.4.4). Catalysed by adenosine deaminase CECR1: 105691310.
Deoxyadenosine <=> Adenine. Deoxyadenosine + Orthophosphate <=> Adenine + 2-Deoxy-D-ribose 1-phosphate (R02557, EC 2.4.2.1). Catalysed by purine-nucleoside phosphorylase: 105693539.

Modules complete in this genome:
Adenine ribonucleotide biosynthesis, IMP => ADP,ATP (M00049)
Guanine ribonucleotide biosynthesis, IMP => GDP,GTP (M00050)
Pyrimidine ribonucleotide biosynthesis, UMP => UDP/UTP,CDP/CTP (M00052)
Deoxyribonucleotide biosynthesis, ADP/GDP/CDP/UDP => dATP/dGTP/dCTP/dUTP (M00053)
Pyrimidine deoxyribonucleotide biosynthesis, UDP => dTTP (M00938)
Guanine ribonucleotide degradation, GMP => Urate (M00959)
Adenine ribonucleotide degradation, AMP => Urate (M00958)
